One subsystem of AGORA2 Streptococcus mutans NFSM2, a genome-scale metabolic model of Streptococcus mutans NFSM2, version 2.01: 7 reactions and 11 genes.

1. D-Glutamate hydro-lyase (cyclizing)
   D-Glutamate <=> 5-Oxo-D-proline + H2O  (cytosol)
   Genes: WP_002279667.1 or SMU52_RS06420

2. glutamate racemase, EC 5.1.1.3
   D-Glutamate <=> L-glutamate  (cytosol)
   Genes: 857141.3.427.peg

3. L-Alanine Transaminase, EC 2.6.1.2
   2-Oxoglutarate + L-alanine <=> L-glutamate + Pyruvate  (cytosol)
   Genes: 857141.3.1595.peg

4. ATP:L-glutamate 1-phosphotransferase
   ATP + L-glutamate + H+ <=> ADP + L-Glutamyl 1-phosphate  (cytosol)
   Genes: SMU52_RS07215 or WP_002279636.1

5. Glutamine Synthetase, EC 6.3.1.2
   ATP + L-glutamate + Ammonium => ADP + L-glutamine + H+ + phosphate  (cytosol)
   Genes: 857141.3.474_18.peg

6. L-Glutamate:NADP+ oxidoreductase (transaminating), EC 1.4.1.13
   2 L-glutamate + NADP+ <=> 2-Oxoglutarate + L-glutamine + H+ + NADPH  (cytosol)
   Genes: unknown gene and (SMU52_RS07235 or SMU52_RS07240)

7. glutamate synthase (NADH2), EC 1.4.1.13
   2-Oxoglutarate + L-glutamine + H+ + NADH => 2 L-glutamate + NAD+  (cytosol)
   Genes: 857141.3.472_2.peg or 857141.3.473_1.peg

Genes: 857141.3.1595.peg, SMU52_RS07215, WP_002279636.1, 857141.3.474_18.peg, WP_002279667.1, SMU52_RS06420, SMU52_RS07235, SMU52_RS07240, 857141.3.427.peg, 857141.3.472_2.peg, 857141.3.473_1.peg

Subsystem: Glutamate metabolism